One subsystem of Path2Models BMID000000141874, a genome-scale metabolic model of Sphaerobacter thermophilus (strain DSM 20745 / S 6022): 1 reaction and 2 genes.
The model assigns no subsystems; reactions are grouped by the KEGG pathway of their KEGG reaction, so a group may be only a fragment of its pathway. Arrows are two-way because the pipeline did not curate directions.

reaction | equation | compartment | EC | gene rule | PMID
sedoheptulose-7-phosphate:D-glyceraldehyde-3-phosphate glycolaldehydetransferase | sedoheptulose 7-phosphate(2-) + 1-deoxy-1-imino-D-erythrose 4-phosphate <-> 3-amino-3-deoxy-D-fructose 6-phosphate + D-ribose 5-phosphate | intracellular | 2.2.1.-, 2.2.1.1 | Sthe_1759 or Sthe_1760 | -

Subsystem: Biosynthesis of ansamycins